One subsystem of AGORA2 Bacillus thuringiensis MC28, a genome-scale metabolic model of Bacillus thuringiensis MC28, version 2.01: 3 reactions and 14 genes.

- 2 proton + 2 superoxide -> Hydrogen peroxide + O2 in the cytosol. Superoxide Dismutase (EC 1.15.1.1), encoded by (MC28_RS17670 or MC28_RS23160) or MC28_RS03525 or MC28_RS20695.
- Hydrogen peroxide + Reduced thioredoxin -> 2 Water + Oxidized thioredoxin in the cytosol. hydrogen peroxide reductase (thioredoxin) (EC 1.11.1.7), encoded by MC28_RS18815 or MC28_RS25655 or MC28_RS03120 or MC28_RS21080 or MC28_RS00255 or MC28_RS07600 or MC28_RS06855.
- 2 Hydrogen peroxide -> 2 Water + O2 in the cytosol. Hydrogen-Peroxide:Hydrogen-Peroxide Oxidoreductase Ec:1.11.1.6, encoded by MC28_RS20110 or MC28_RS01890 or MC28_RS10895.

Genes: MC28_RS17670, MC28_RS23160, MC28_RS03525, MC28_RS20695, MC28_RS18815, MC28_RS25655, MC28_RS03120, MC28_RS21080, MC28_RS00255, MC28_RS07600, MC28_RS06855, MC28_RS20110, MC28_RS01890, MC28_RS10895

Subsystem: ROS detoxification